KBase model GCF_000015505.1: Riboflavin metabolism
Organism: Polaromonas naphthalenivorans CJ2
9 reactions and 5 genes.
The model file names no subsystems; reactions are grouped by the subsystem or pathway that their identifiers have in BiGG, VMH, KEGG or MetaCyc, so a group may be only a fragment of its pathway.

1. D-ribulose 5-phosphate formate-lyase (L-3,4-dihydroxybutan-2-one 4-phosphate-forming) (rxn05040_c0), EC 4.1.99.12
   D-Ribulose5-phosphate -> Formate + H+ + 3-4-dihydroxy-2-butanone4-phosphate  (cytosol)
   Genes: PNAP_RS14560

2. 5-amino-6-(D-ribitylamino)uracil butanedionetransferase (rxn03080_c0), EC 2.5.1.78
   4--1-D-Ribitylamino-5-aminouracil + 3-4-dihydroxy-2-butanone4-phosphate <-> 2 H2O + Phosphate + H+ + 6-7-Dimethyl-8--1-D-ribityllumazine  (cytosol)
   Genes: PNAP_RS14565

3. 6,7-Dimethyl-8-(1-D-ribityl)lumazine:6,7-dimethyl-8-(1-D-ribityl)lumazine 2,3-butanediyltransferase (rxn00048_c0), EC 2.5.1.9
   H+ + 2 6-7-Dimethyl-8--1-D-ribityllumazine -> Riboflavin + 4--1-D-Ribitylamino-5-aminouracil  (cytosol)
   Genes: PNAP_RS14555

4. ATP:riboflavin 5'-phosphotransferase (rxn00392_c0), EC 2.7.1.26
   ATP + Riboflavin <-> ADP + FMN + H+  (cytosol)
   Genes: PNAP_RS16105

5. ATP:FMN adenylyltransferase (rxn00122_c0), EC 2.7.7.2
   ATP + FMN -> PPi + FAD  (cytosol)
   Genes: PNAP_RS16105

6. GTP 7,8-8,9-dihydrolase (diphosphate-forming) (rxn00300_c0), EC 3.5.4.25
   3 H2O + GTP -> PPi + Formate + 3 H+ + 2,5-Diamino-6-(5'-phosphoribosylamino)-4-pyrimidineone  (cytosol)
   Genes: PNAP_RS14560

7. 2,5-Diamino-6-hydroxy-4-(5-phosphoribosylamino)-pyrimidine 2-aminohydrolase (rxn02475_c0), EC 3.5.4.26
   H2O + H+ + 2,5-Diamino-6-(5'-phosphoribosylamino)-4-pyrimidineone -> NH3 + 5-Amino-6--5-phosphoribosylaminouracil  (cytosol)
   Genes: PNAP_RS14550

8. 5-amino-6-(5-phosphoribitylamino)uracil:NADP+ 1'-oxidoreductase (rxn02474_c0), EC 1.1.1.193
   NADP + 5-Amino-6--5-phosphoribitylaminouracil <-> NADPH + H+ + 5-Amino-6--5-phosphoribosylaminouracil  (cytosol)
   Genes: PNAP_RS14550

9. pyrimidine phosphatase (rxn05039_c0), EC 3.1.3.-, 3.1.3.104
   H2O + 5-Amino-6--5-phosphoribitylaminouracil -> Phosphate + 4--1-D-Ribitylamino-5-aminouracil  (cytosol)